AGORA2 Helicobacter pylori GAMchJs117Ai: Fructose and mannose metabolism
Organism: Helicobacter pylori GAMchJs117Ai
10 reactions and 13 genes.
Reactions are grouped by the subsystem they have in other AGORA2 strains.

1. Fructose-2, 6-Bisphosphate 2-Phosphatase, EC 3.1.3.46
   beta-D-fructofuranose 2,6-bisphosphate(4-) + Water => D-Fructose 6-phosphate + hydrogenphosphate  (cytoplasm)
   Genes: WP_001974776.1

2. Mannose-6-Phosphate Isomerase, EC 5.3.1.8
   D-Mannose 6-phosphate <=> D-Fructose 6-phosphate  (cytoplasm)
   Genes: HMPREF1433_RS02555

3. Mannose-1-Phosphate Guanylyltransferase (GDP), EC 2.7.7.22
   GDP + proton + D-Mannose 1-phosphate => GDP-alpha-D-mannose(2-) + hydrogenphosphate  (cytoplasm)
   Genes: HMPREF1433_RS02555 or HMPREF1433_RS02555

4. GDP-D-Mannose Dehydratase, EC 4.2.1.47
   GDP-alpha-D-mannose(2-) => GDP-4-dehydro-6-deoxy-alpha-D-mannose(2-) + Water  (cytoplasm)
   Genes: WP_001941650.1 or HMPREF1433_RS02550

5. GDP-L-Fucose Synthase, EC 1.1.1.271
   GDP-4-dehydro-6-deoxy-alpha-D-mannose(2-) + proton + Nicotinamide adenine dinucleotide phosphate - reduced => GDP-L-fucose(2-) + Nicotinamide adenine dinucleotide phosphate  (cytoplasm)
   Genes: HMPREF1433_RS02545

6. Phosphomannomutase, EC 5.4.2.8
   D-Mannose 1-phosphate <=> D-Mannose 6-phosphate  (cytoplasm)
   Genes: HMPREF1433_RS05370

7. salicylaldehyde:NAD+ oxidoreductase
   Water + Nicotinamide adenine dinucleotide + Salicylaldehyde <=> 2 proton + Nicotinamide adenine dinucleotide - reduced + Salicylic acid, o-Hydroxybenzoic acid  (cytoplasm)
   Genes: HMPREF1433_RS05200 or WP_001975525.1

8. xylose isomerase, EC 5.3.1.5
   D-glucose <=> D-Fructose  (cytoplasm)
   Genes: HMPREF1433_RS03545 or WP_001975134.1

9. Ketohexokinase, EC 2.7.1.3
   ATP + D-Fructose => ADP + D-Fructose 1-phosphate + proton  (cytoplasm)
   Genes: WP_001975351.1 or WP_025449903.1

10. D-Fructose 1-Phosphate D-Glyceraldehyde-3-Phosphate-Lyase, EC 4.1.2.13
   D-Fructose 1-phosphate <=> Dihydroxyacetone phosphate + D-Glyceraldehyde  (cytoplasm)
   Genes: HMPREF1433_RS01910

Genes: HMPREF1433_RS01910, WP_001974776.1, HMPREF1433_RS02545, WP_001941650.1, HMPREF1433_RS02550, WP_001975351.1, WP_025449903.1, HMPREF1433_RS02555, HMPREF1433_RS05370, HMPREF1433_RS05200, WP_001975525.1, HMPREF1433_RS03545, WP_001975134.1